Biotin metabolism in Oscillibacter sp. CAG:241_62_21
Subsystem of 1897012.0 (lanl/friendlyNets), a genome-scale metabolic model of Oscillibacter sp. CAG:241_62_21. It holds 4 reactions and 1 gene.
The model file names no subsystems; reactions are grouped by the subsystem or pathway that their identifiers have in BiGG, VMH, KEGG or MetaCyc, so a group may be only a fragment of its pathway.

reaction | equation | compartment | EC | gene rule | PMID
Biotin:CoA ligase (AMP-forming) | BIOT + ATP -> PPi + Biotinyl-5-AMP | cytosol | 6.2.1.11, 6.3.4.10, 6.3.4.11 | OLA51008.1 | -
Biotinyl-5'-AMP:apo-[carboxylase] ligase (AMP-forming) | Biotinyl-5-AMP + Apo-[carboxylase] <-> Holo-[carboxylase] + AMP + H+ | cytosol | 6.3.4.10, 6.3.4.11, 6.3.4.15 | OLA51008.1 | -
S-Adenosyl-L-methionine:8-amino-7-oxononanoate aminotransferase | 8-Amino-7-oxononanoate + S-Adenosyl-L-methionine -> 7-8-Diaminononanoate + S-Adenosyl-4-methylthio-2-oxobutanoate | cytosol | 2.6.1.62 | - | -
7,8-Diaminononanoate:carbon-dioxide cyclo-ligase | ATP + CO2 + 7-8-Diaminononanoate -> ADP + Phosphate + 3 H+ + Dethiobiotin | cytosol | 6.3.3.3 | - | -